# Galactose metabolism - Microbacterium sp. 1.5R
KEGG pathway micr00052
Organism: Microbacterium sp. 1.5R (Prokaryotes > Bacteria > Actinomycetota > Microbacterium)
Derived from the reference map by orthology, which does not show that the pathway is active here.
Class: Metabolism > Carbohydrate metabolism

Galactose degradation, Leloir pathway, galactose => alpha-D-glucose-1P (module M00632, complete in this genome)
Step 1: D-Galactose <=> alpha-D-Galactose (R10619, EC 5.1.3.3). Catalysed by aldose 1-epimerase: BMW26_02225, BMW26_15375.
Step 2: alpha-D-Galactose => alpha-D-Galactose 1-phosphate. ATP + alpha-D-Galactose <=> ADP + alpha-D-Galactose 1-phosphate (R01092, EC 2.7.1.6). Catalysed by galactokinase: BMW26_14825.
Step 3: alpha-D-Galactose 1-phosphate + UDP-glucose <=> UDP-alpha-D-galactose + D-Glucose 1-phosphate. UDP-glucose + alpha-D-Galactose 1-phosphate <=> D-Glucose 1-phosphate + UDP-alpha-D-galactose (R00955, EC 2.7.7.12). Catalysed by UDPglucose--hexose-1-phosphate uridylyltransferase: BMW26_14820.
Step 4: UDP-alpha-D-galactose <=> UDP-glucose. UDP-glucose <=> UDP-alpha-D-galactose (R00291, EC 5.1.3.2). Catalysed by UDP-glucose 4-epimerase: BMW26_14830.

Further reactions
UDP-alpha-D-galactose <=> UDP-alpha-D-galactofuranose (R00505, EC 5.4.99.9). Catalysed by UDP-galactopyranose mutase: BMW26_06020.
D-Tagatose 6-phosphate <=> D-Tagatose 1,6-bisphosphate. D-Tagatose 6-phosphate + ATP <=> D-Tagatose 1,6-bisphosphate + ADP (R03236, EC 2.7.1.11). Catalysed by ATP-dependent phosphofructokinase / diphosphate-dependent phosphofructokinase: BMW26_06960.
D-Galactose <=> D-Tagatose (R13545, EC 5.3.1.4). Catalysed by L-arabinose isomerase: BMW26_15380.
alpha-D-Glucose <=> alpha-D-Glucose 6-phosphate. ATP + alpha-D-Glucose <=> ADP + alpha-D-Glucose 6-phosphate (R01786, EC 2.7.1.2). Catalysed by glucokinase: BMW26_15990; glucokinase: BMW26_00620, BMW26_04590, BMW26_16405.
Galactan => D-Galactose. Galactan + H2O <=> D-Galactose + Galactan (R01105, EC 3.2.1.23). Catalysed by beta-galactosidase: BMW26_01605, BMW26_05075, BMW26_16690.
alpha-D-Galactosyl-(1->3)-1D-myo-inositol <=> D-Galactose + myo-Inositol. alpha-D-Galactosyl-(1->3)-1D-myo-inositol + H2O <=> myo-Inositol + D-Galactose (R01194, EC 3.2.1.22). Catalysed by alpha-galactosidase: BMW26_06470, BMW26_06475, BMW26_16670, BMW26_17060.
Raffinose => Sucrose. Raffinose + H2O <=> D-Galactose + Sucrose (R01103, EC 3.2.1.22). Catalysed by alpha-galactosidase: BMW26_06470, BMW26_06475, BMW26_16670, BMW26_17060.
Sucrose => D-Glucose + D-Fructose. Sucrose + H2O <=> D-Fructose + D-Glucose (R00801, EC 3.2.1.20). Catalysed by alpha-glucosidase: BMW26_01940, BMW26_16745.
Melibiose => D-Galactose + D-Glucose. Melibiose + H2O <=> D-Galactose + D-Glucose (R01101, EC 3.2.1.22). Catalysed by alpha-galactosidase: BMW26_06470, BMW26_06475, BMW26_16670, BMW26_17060.
Stachyose => D-Galactose + Raffinose. Stachyose + H2O <=> Raffinose + D-Galactose (R03634, EC 3.2.1.22). Catalysed by alpha-galactosidase: BMW26_06470, BMW26_06475, BMW26_16670, BMW26_17060.
D-Gal alpha 1->6D-Gal alpha 1->6D-Glucose => Melibiose + D-Galactose. D-Gal alpha 1->6D-Gal alpha 1->6D-Glucose + H2O <=> D-Galactose + Melibiose (R05549, EC 3.2.1.22). Catalysed by alpha-galactosidase: BMW26_06470, BMW26_06475, BMW26_16670, BMW26_17060.
D-Glucose 1-phosphate <=> UDP-glucose. UTP + D-Glucose 1-phosphate <=> Diphosphate + UDP-glucose (R00289, EC 2.7.7.9). Catalysed by UTP--glucose-1-phosphate uridylyltransferase: BMW26_12065.
D-Glucose 1-phosphate <=> alpha-D-Glucose 6-phosphate (R00959, EC 5.4.2.2). Catalysed by phosphoglucomutase: BMW26_14775.
3-beta-D-Galactosyl-sn-glycerol <=> Glycerol + D-Galactose. 3-beta-D-Galactosyl-sn-glycerol + H2O <=> D-Galactose + Glycerol (R01104, EC 3.2.1.22). Catalysed by alpha-galactosidase: BMW26_06470, BMW26_06475, BMW26_16670, BMW26_17060.
Epimelibiose <=> D-Mannose + D-Galactose. Epimelibiose + H2O <=> D-Mannose + D-Galactose (R01329, EC 3.2.1.22). Catalysed by alpha-galactosidase: BMW26_06470, BMW26_06475, BMW26_16670, BMW26_17060.
Melibiitol <=> D-Sorbitol + D-Galactose. Melibiitol + H2O <=> D-Sorbitol + D-Galactose (R02926, EC 3.2.1.22). Catalysed by alpha-galactosidase: BMW26_06470, BMW26_06475, BMW26_16670, BMW26_17060.

Modules complete in this genome
Galactose degradation, Leloir pathway, galactose => alpha-D-glucose-1P (M00632)
UDP-Gal biosynthesis, Gal => UDP-Gal (M00554)
UDP-Galf biosynthesis, UDP-Glc => UDP-Galf (M01004)
